# Glycine, serine and threonine metabolism - Halomonas sp. DN3
KEGG pathway hadn00260
Organism: Halomonas sp. DN3 (Prokaryotes > Bacteria > other Gammaproteobacteria > Halomonas)
The steps and any description are KEGG's general ones. This genome's genes are matched to them by orthology.
Only part of this genome's gene assignments is listed here.
Class: Metabolism > Amino acid metabolism

Serine is derived from 3-phospho-D-glycerate, an intermediate of glycolysis, and glycine is derived from serine. Threonine is an essential amino acid, which animals cannot synthesize. In bacteria and plants, threonine is derived from aspartate.

Ectoine biosynthesis, aspartate => ectoine (module M00033, complete in this genome):
1) L-Aspartate => 4-Phospho-L-aspartate. Reaction R00480.
2) 4-Phospho-L-aspartate => L-Aspartate 4-semialdehyde. L-Aspartate 4-semialdehyde + Orthophosphate + NADP+ <=> 4-Phospho-L-aspartate + NADPH + H+ (R02291, EC 1.2.1.11). Catalysed by aspartate-semialdehyde dehydrogenase: asd (NKF27_12155).
3) L-Aspartate 4-semialdehyde => L-2,4-Diaminobutanoate. L-Glutamate + L-Aspartate 4-semialdehyde <=> 2-Oxoglutarate + L-2,4-Diaminobutanoate (R06977, EC 2.6.1.76). Catalysed by diaminobutyrate-2-oxoglutarate transaminase: ectB (NKF27_10085).
4) L-2,4-Diaminobutanoate => N(gamma)-Acetyldiaminobutyrate. L-2,4-Diaminobutanoate + Acetyl-CoA <=> N(gamma)-Acetyldiaminobutyrate + CoA (R06978, EC 2.3.1.178). Catalysed by L-2,4-diaminobutyric acid acetyltransferase: ectA (NKF27_10080).
5) N(gamma)-Acetyldiaminobutyrate => Ectoine. Reaction R06979.

Betaine degradation, bacteria, betaine => pyruvate (module M00975, complete in this genome):
1) Betaine => N,N-Dimethylglycine. Reaction R13016.
2) N,N-Dimethylglycine => Sarcosine. Reaction R01564 or R01565 or R13028.
3) Sarcosine => Glycine. Sarcosine + H2O + Oxygen <=> Glycine + Formaldehyde + Hydrogen peroxide (R00610, EC 1.5.3.1). Catalysed by sarcosine oxidase, subunit gamma: NKF27_04085. Alternatively: Sarcosine + Tetrahydrofolate + Oxygen <=> Glycine + 5,10-Methylenetetrahydrofolate + Hydrogen peroxide (R12967, EC 1.5.3.24). Catalysed by sarcosine oxidase, subunit gamma: NKF27_04085.
4) Glycine <=> L-Serine. 5,10-Methylenetetrahydrofolate + Glycine + H2O <=> Tetrahydrofolate + L-Serine (R00945, EC 2.1.2.1). Catalysed by glycine hydroxymethyltransferase: NKF27_04065.
5) L-Serine => Pyruvate. Reaction R00220.

Ectoine degradation, ectoine => aspartate (module M00919, complete in this genome):
1) Ectoine => N(alpha)-Acetyl-L-2,4-diaminobutyrate. Ectoine + H2O <=> N(alpha)-Acetyl-L-2,4-diaminobutyrate (R09800, EC 3.5.4.44). Catalysed by ectoine hydrolase: doeA (NKF27_15550).
2) N(alpha)-Acetyl-L-2,4-diaminobutyrate => L-2,4-Diaminobutanoate. N(alpha)-Acetyl-L-2,4-diaminobutyrate + H2O <=> L-2,4-Diaminobutanoate + Acetate (R09801, EC 3.5.1.125). Catalysed by N2-acetyl-L-2,4-diaminobutanoate deacetylase: doeB (NKF27_15545).
3) L-2,4-Diaminobutanoate => L-Aspartate 4-semialdehyde. Reaction R06977 (ectB), as in step 3 of module M00033.
4) L-Aspartate 4-semialdehyde => L-Aspartate. Reaction R09805.

Threonine biosynthesis, aspartate => homoserine => threonine (module M00018, partly present):
1) L-Aspartate => 4-Phospho-L-aspartate. Reaction R00480.
2) 4-Phospho-L-aspartate => L-Aspartate 4-semialdehyde. Reaction R02291 (asd), as in step 2 of module M00033.
3) L-Aspartate 4-semialdehyde <=> L-Homoserine. Reaction R01773 or R01775.
4) L-Homoserine => O-Phospho-L-homoserine. ATP + L-Homoserine <=> ADP + O-Phospho-L-homoserine (R01771, EC 2.7.1.39). Catalysed by homoserine kinase type II: NKF27_01790.
5) O-Phospho-L-homoserine => L-Threonine. O-Phospho-L-homoserine + H2O <=> L-Threonine + Orthophosphate (R01466, EC 4.2.3.1). Catalysed by threonine synthase: thrC (NKF27_02415).

Serine biosynthesis, glycerate-3P => serine (module M00020, partly present):
1) 3-Phospho-D-glycerate <=> 3-Phosphonooxypyruvate. Reaction R01513.
2) 3-Phosphonooxypyruvate <=> O-Phospho-L-serine. O-Phospho-L-serine + 2-Oxoglutarate <=> 3-Phosphonooxypyruvate + L-Glutamate (R04173, EC 2.6.1.52). Catalysed by phosphoserine aminotransferase: serC (NKF27_09015).
3) O-Phospho-L-serine => L-Serine. O-Phospho-L-serine + H2O <=> L-Serine + Orthophosphate (R00582, EC 3.1.3.3). Catalysed by phosphoserine phosphatase: serB (NKF27_04845).

Glycine cleavage system (module M00621, partly present):
1) Glycine + Lipoylprotein <=> [Protein]-S8-aminomethyldihydrolipoyllysine + CO2 (R03425, EC 1.4.4.2). Catalysed by glycine cleavage system P protein (glycine dehydrogenase): gcvP (NKF27_09685).
2) [Protein]-S8-aminomethyldihydrolipoyllysine + Tetrahydrofolate <=> Dihydrolipoylprotein + 5,10-Methylenetetrahydrofolate + Ammonia (R04125, EC 2.1.2.10). Catalysed by glycine cleavage system T protein (aminomethyltransferase): gcvT (NKF27_09700).
3) Dihydrolipoylprotein => Lipoylprotein. Reaction R03815.
4) From the substrate of step 2: Glycine + Tetrahydrofolate => Ammonia + 5,10-Methylenetetrahydrofolate. Glycine + Tetrahydrofolate + NAD+ <=> 5,10-Methylenetetrahydrofolate + Ammonia + CO2 + NADH + H+ (R01221, EC 1.4.1.27). Catalysed by glycine cleavage system P protein (glycine dehydrogenase): gcvP; glycine cleavage system T protein (aminomethyltransferase): gcvT; glycine cleavage system H protein: gcvH (NKF27_09690).

Further reactions:
  Choline => Betaine aldehyde. Choline + Acceptor <=> Betaine aldehyde + Reduced acceptor (R01025, EC 1.1.99.1). Catalysed by choline dehydrogenase: betA (NKF27_13205).
  Ectoine => 5-Hydroxyectoine. Ectoine + 2-Oxoglutarate + Oxygen <=> 5-Hydroxyectoine + Succinate + CO2 (R08050, EC 1.14.11.55). Catalysed by ectoine hydroxylase: thpD (NKF27_01020), thpD (NKF27_01770), thpD (NKF27_16490).
  5-Hydroxyectoine <=> (2S,3S)-2-Acetamido-3-hydroxy-4-aminobutyrate. 5-Hydroxyectoine + H2O <=> (2S,3S)-2-Acetamido-3-hydroxy-4-aminobutyrate (R13638, EC 3.5.4.44). Catalysed by ectoine hydrolase: doeA.
  (2S,3S)-2-Acetamido-3-hydroxy-4-aminobutyrate => 4-Amino-L-allothreonine. (2S,3S)-2-Acetamido-3-hydroxy-4-aminobutyrate + H2O <=> 4-Amino-L-allothreonine + Acetate (R13639, EC 3.5.1.125). Catalysed by N2-acetyl-L-2,4-diaminobutanoate deacetylase: doeB.
  L-Threonine <=> Glycine. L-Threonine <=> Glycine + Acetaldehyde (R00751, EC 4.1.2.48). Catalysed by threonine aldolase: ltaE (NKF27_15900).
  Glycine <=> L-Allothreonine. L-Allothreonine <=> Glycine + Acetaldehyde (R06171, EC 4.1.2.48). Catalysed by threonine aldolase: ltaE.
  L-Serine => Phosphatidylserine. CDP-diacylglycerol + L-Serine <=> CMP + Phosphatidylserine (R01800, EC 2.7.8.8). Catalysed by CDP-diacylglycerol---serine O-phosphatidyltransferase: pssA (NKF27_17760).
  L-Serine => L-Tryptophan. L-Serine + Indoleglycerol phosphate <=> L-Tryptophan + D-Glyceraldehyde 3-phosphate + H2O (R02722, EC 4.2.1.20). Catalysed by tryptophan synthase alpha chain: trpA (NKF27_12095), trpA (NKF27_14580).
  2-Phospho-D-glycerate <=> 3-Phospho-D-glycerate (R01518, EC 5.4.2.12). Catalysed by 2,3-bisphosphoglycerate-independent phosphoglycerate mutase: gpmI (NKF27_00190).

Modules complete in this genome:
  Ectoine biosynthesis, aspartate => ectoine (M00033)
  Betaine degradation, bacteria, betaine => pyruvate (M00975)
  Ectoine degradation, ectoine => aspartate (M00919)
